Reactions with no subsystem in Saccharomyces cerevisiae S288C (part 109 of 121)
Subsystem of pcSecYeast_NG (edkerk/pcSecYeastSpecies), a genome-scale metabolic model of Saccharomyces cerevisiae S288C. It holds 21536 reactions and 874 genes.

20277. r_YDR331W_peptide_translation
   1650 H2O + 825 ATP + 825 GTP + 23 Ala-tRNA(Ala) + 16 Arg-tRNA(Arg) + 29 Asn-tRNA(Asn) + 37 Asp-tRNA(Asp) + 4 Cys-tRNA(Cys) + 11 Gln-tRNA(Gln) + 21 Glu-tRNA(Glu) + 12 Gly-tRNA(Gly) + 14 His-tRNA(His) + 30 Ile-tRNA(Ile) + 39 Leu-tRNA(Leu) + 20 Lys-tRNA(Lys) + 12 Met-tRNA(Met) + 25 Phe-tRNA(Phe) + 9 Pro-tRNA(Pro) + 34 Ser-tRNA(Ser) + 27 Thr-tRNA(Thr) + 4 Trp-tRNA(Trp) + 20 Tyr-tRNA(Tyr) + 25 Val-tRNA(Val) => 1650 H+ + 1650 phosphate + 825 ADP + 825 GDP + 23 tRNA(Ala) + 16 tRNA(Arg) + 29 tRNA(Asn) + 37 tRNA(Asp) + 4 tRNA(Cys) + 11 tRNA(Gln) + 21 tRNA(Glu) + 12 tRNA(Gly) + 14 tRNA(His) + 30 tRNA(Ile) + 39 tRNA(Leu) + 20 tRNA(Lys) + 12 tRNA(Met) + 25 tRNA(Phe) + 9 tRNA(Pro) + 34 tRNA(Ser) + 27 tRNA(Thr) + 4 tRNA(Trp) + 20 tRNA(Tyr) + 25 tRNA(Val) + YDR331W_peptide  (cytoplasm)

20278. r_YDR358W_peptide_translation
   2234 H2O + 1117 ATP + 1117 GTP + 33 Ala-tRNA(Ala) + 22 Arg-tRNA(Arg) + 34 Asn-tRNA(Asn) + 41 Asp-tRNA(Asp) + 4 Cys-tRNA(Cys) + 28 Gln-tRNA(Gln) + 41 Glu-tRNA(Glu) + 22 Gly-tRNA(Gly) + 6 His-tRNA(His) + 31 Ile-tRNA(Ile) + 70 Leu-tRNA(Leu) + 50 Lys-tRNA(Lys) + 10 Met-tRNA(Met) + 14 Phe-tRNA(Phe) + 29 Pro-tRNA(Pro) + 55 Ser-tRNA(Ser) + 27 Thr-tRNA(Thr) + 2 Trp-tRNA(Trp) + 14 Tyr-tRNA(Tyr) + 25 Val-tRNA(Val) => 2234 H+ + 2234 phosphate + 1117 ADP + 1117 GDP + 33 tRNA(Ala) + 22 tRNA(Arg) + 34 tRNA(Asn) + 41 tRNA(Asp) + 4 tRNA(Cys) + 28 tRNA(Gln) + 41 tRNA(Glu) + 22 tRNA(Gly) + 6 tRNA(His) + 31 tRNA(Ile) + 70 tRNA(Leu) + 50 tRNA(Lys) + 10 tRNA(Met) + 14 tRNA(Phe) + 29 tRNA(Pro) + 55 tRNA(Ser) + 27 tRNA(Thr) + 2 tRNA(Trp) + 14 tRNA(Tyr) + 25 tRNA(Val) + YDR358W_peptide  (cytoplasm)

20279. r_YDR434W_peptide_translation
   2142 H2O + 1071 ATP + 1071 GTP + 25 Ala-tRNA(Ala) + 11 Arg-tRNA(Arg) + 35 Asn-tRNA(Asn) + 33 Asp-tRNA(Asp) + 4 Cys-tRNA(Cys) + 24 Gln-tRNA(Gln) + 34 Glu-tRNA(Glu) + 22 Gly-tRNA(Gly) + 13 His-tRNA(His) + 33 Ile-tRNA(Ile) + 66 Leu-tRNA(Leu) + 25 Lys-tRNA(Lys) + 12 Met-tRNA(Met) + 28 Phe-tRNA(Phe) + 25 Pro-tRNA(Pro) + 43 Ser-tRNA(Ser) + 30 Thr-tRNA(Thr) + 10 Trp-tRNA(Trp) + 22 Tyr-tRNA(Tyr) + 40 Val-tRNA(Val) => 2142 H+ + 2142 phosphate + 1071 ADP + 1071 GDP + 25 tRNA(Ala) + 11 tRNA(Arg) + 35 tRNA(Asn) + 33 tRNA(Asp) + 4 tRNA(Cys) + 24 tRNA(Gln) + 34 tRNA(Glu) + 22 tRNA(Gly) + 13 tRNA(His) + 33 tRNA(Ile) + 66 tRNA(Leu) + 25 tRNA(Lys) + 12 tRNA(Met) + 28 tRNA(Phe) + 25 tRNA(Pro) + 43 tRNA(Ser) + 30 tRNA(Thr) + 10 tRNA(Trp) + 22 tRNA(Tyr) + 40 tRNA(Val) + YDR434W_peptide  (cytoplasm)

20280. r_YDR472W_peptide_translation
   1138 H2O + 569 ATP + 569 GTP + 17 Ala-tRNA(Ala) + 17 Arg-tRNA(Arg) + 13 Asn-tRNA(Asn) + 12 Asp-tRNA(Asp) + 4 Cys-tRNA(Cys) + 17 Gln-tRNA(Gln) + 16 Glu-tRNA(Glu) + 17 Gly-tRNA(Gly) + 6 His-tRNA(His) + 17 Ile-tRNA(Ile) + 27 Leu-tRNA(Leu) + 11 Lys-tRNA(Lys) + 8 Met-tRNA(Met) + 17 Phe-tRNA(Phe) + 11 Pro-tRNA(Pro) + 37 Ser-tRNA(Ser) + 16 Thr-tRNA(Thr) + Trp-tRNA(Trp) + 10 Tyr-tRNA(Tyr) + 10 Val-tRNA(Val) => 1138 H+ + 1138 phosphate + 569 ADP + 569 GDP + 17 tRNA(Ala) + 17 tRNA(Arg) + 13 tRNA(Asn) + 12 tRNA(Asp) + 4 tRNA(Cys) + 17 tRNA(Gln) + 16 tRNA(Glu) + 17 tRNA(Gly) + 6 tRNA(His) + 17 tRNA(Ile) + 27 tRNA(Leu) + 11 tRNA(Lys) + 8 tRNA(Met) + 17 tRNA(Phe) + 11 tRNA(Pro) + 37 tRNA(Ser) + 16 tRNA(Thr) + tRNA(Trp) + 10 tRNA(Tyr) + 10 tRNA(Val) + YDR472W_peptide  (cytoplasm)

20281. r_YEL002C_peptide_translation
   1726 H2O + 863 ATP + 863 GTP + 16 Ala-tRNA(Ala) + 17 Arg-tRNA(Arg) + 27 Asn-tRNA(Asn) + 23 Asp-tRNA(Asp) + 4 Cys-tRNA(Cys) + 15 Gln-tRNA(Gln) + 30 Glu-tRNA(Glu) + 22 Gly-tRNA(Gly) + 8 His-tRNA(His) + 27 Ile-tRNA(Ile) + 38 Leu-tRNA(Leu) + 28 Lys-tRNA(Lys) + 3 Met-tRNA(Met) + 28 Phe-tRNA(Phe) + 16 Pro-tRNA(Pro) + 41 Ser-tRNA(Ser) + 27 Thr-tRNA(Thr) + 9 Trp-tRNA(Trp) + 20 Tyr-tRNA(Tyr) + 32 Val-tRNA(Val) => 1726 H+ + 1726 phosphate + 863 ADP + 863 GDP + 16 tRNA(Ala) + 17 tRNA(Arg) + 27 tRNA(Asn) + 23 tRNA(Asp) + 4 tRNA(Cys) + 15 tRNA(Gln) + 30 tRNA(Glu) + 22 tRNA(Gly) + 8 tRNA(His) + 27 tRNA(Ile) + 38 tRNA(Leu) + 28 tRNA(Lys) + 3 tRNA(Met) + 28 tRNA(Phe) + 16 tRNA(Pro) + 41 tRNA(Ser) + 27 tRNA(Thr) + 9 tRNA(Trp) + 20 tRNA(Tyr) + 32 tRNA(Val) + YEL002C_peptide  (cytoplasm)

20282. r_YEL022W_peptide_translation
   5842 H2O + 2921 ATP + 2921 GTP + 60 Ala-tRNA(Ala) + 46 Arg-tRNA(Arg) + 99 Asn-tRNA(Asn) + 95 Asp-tRNA(Asp) + 17 Cys-tRNA(Cys) + 51 Gln-tRNA(Gln) + 116 Glu-tRNA(Glu) + 53 Gly-tRNA(Gly) + 24 His-tRNA(His) + 139 Ile-tRNA(Ile) + 176 Leu-tRNA(Leu) + 110 Lys-tRNA(Lys) + 23 Met-tRNA(Met) + 78 Phe-tRNA(Phe) + 43 Pro-tRNA(Pro) + 138 Ser-tRNA(Ser) + 91 Thr-tRNA(Thr) + 8 Trp-tRNA(Trp) + 34 Tyr-tRNA(Tyr) + 59 Val-tRNA(Val) => 5842 H+ + 5842 phosphate + 2921 ADP + 2921 GDP + 60 tRNA(Ala) + 46 tRNA(Arg) + 99 tRNA(Asn) + 95 tRNA(Asp) + 17 tRNA(Cys) + 51 tRNA(Gln) + 116 tRNA(Glu) + 53 tRNA(Gly) + 24 tRNA(His) + 139 tRNA(Ile) + 176 tRNA(Leu) + 110 tRNA(Lys) + 23 tRNA(Met) + 78 tRNA(Phe) + 43 tRNA(Pro) + 138 tRNA(Ser) + 91 tRNA(Thr) + 8 tRNA(Trp) + 34 tRNA(Tyr) + 59 tRNA(Val) + YEL022W_peptide  (cytoplasm)

20283. r_YEL037C_peptide_translation
   1598 H2O + 799 ATP + 799 GTP + 48 Ala-tRNA(Ala) + 14 Arg-tRNA(Arg) + 14 Asn-tRNA(Asn) + 22 Asp-tRNA(Asp) + 4 Cys-tRNA(Cys) + 25 Gln-tRNA(Gln) + 46 Glu-tRNA(Glu) + 30 Gly-tRNA(Gly) + 2 His-tRNA(His) + 15 Ile-tRNA(Ile) + 29 Leu-tRNA(Leu) + 15 Lys-tRNA(Lys) + 11 Met-tRNA(Met) + 11 Phe-tRNA(Phe) + 24 Pro-tRNA(Pro) + 29 Ser-tRNA(Ser) + 30 Thr-tRNA(Thr) + 6 Tyr-tRNA(Tyr) + 24 Val-tRNA(Val) => 1598 H+ + 1598 phosphate + 799 ADP + 799 GDP + 48 tRNA(Ala) + 14 tRNA(Arg) + 14 tRNA(Asn) + 22 tRNA(Asp) + 4 tRNA(Cys) + 25 tRNA(Gln) + 46 tRNA(Glu) + 30 tRNA(Gly) + 2 tRNA(His) + 15 tRNA(Ile) + 29 tRNA(Leu) + 15 tRNA(Lys) + 11 tRNA(Met) + 11 tRNA(Phe) + 24 tRNA(Pro) + 29 tRNA(Ser) + 30 tRNA(Thr) + 6 tRNA(Tyr) + 24 tRNA(Val) + YEL037C_peptide  (cytoplasm)

20284. r_YER001W_peptide_translation
   3054 H2O + 1527 ATP + 1527 GTP + 43 Ala-tRNA(Ala) + 36 Arg-tRNA(Arg) + 46 Asn-tRNA(Asn) + 52 Asp-tRNA(Asp) + 10 Cys-tRNA(Cys) + 25 Gln-tRNA(Gln) + 52 Glu-tRNA(Glu) + 34 Gly-tRNA(Gly) + 24 His-tRNA(His) + 42 Ile-tRNA(Ile) + 66 Leu-tRNA(Leu) + 65 Lys-tRNA(Lys) + 12 Met-tRNA(Met) + 47 Phe-tRNA(Phe) + 30 Pro-tRNA(Pro) + 46 Ser-tRNA(Ser) + 47 Thr-tRNA(Thr) + 13 Trp-tRNA(Trp) + 34 Tyr-tRNA(Tyr) + 39 Val-tRNA(Val) => 3054 H+ + 3054 phosphate + 1527 ADP + 1527 GDP + 43 tRNA(Ala) + 36 tRNA(Arg) + 46 tRNA(Asn) + 52 tRNA(Asp) + 10 tRNA(Cys) + 25 tRNA(Gln) + 52 tRNA(Glu) + 34 tRNA(Gly) + 24 tRNA(His) + 42 tRNA(Ile) + 66 tRNA(Leu) + 65 tRNA(Lys) + 12 tRNA(Met) + 47 tRNA(Phe) + 30 tRNA(Pro) + 46 tRNA(Ser) + 47 tRNA(Thr) + 13 tRNA(Trp) + 34 tRNA(Tyr) + 39 tRNA(Val) + YER001W_peptide  (cytoplasm)

20285. r_YER008C_peptide_translation
   5350 H2O + 2675 ATP + 2675 GTP + 57 Ala-tRNA(Ala) + 73 Arg-tRNA(Arg) + 102 Asn-tRNA(Asn) + 60 Asp-tRNA(Asp) + 9 Cys-tRNA(Cys) + 69 Gln-tRNA(Gln) + 150 Glu-tRNA(Glu) + 36 Gly-tRNA(Gly) + 28 His-tRNA(His) + 86 Ile-tRNA(Ile) + 132 Leu-tRNA(Leu) + 94 Lys-tRNA(Lys) + 29 Met-tRNA(Met) + 49 Phe-tRNA(Phe) + 46 Pro-tRNA(Pro) + 124 Ser-tRNA(Ser) + 75 Thr-tRNA(Thr) + 13 Trp-tRNA(Trp) + 37 Tyr-tRNA(Tyr) + 68 Val-tRNA(Val) => 5350 H+ + 5350 phosphate + 2675 ADP + 2675 GDP + 57 tRNA(Ala) + 73 tRNA(Arg) + 102 tRNA(Asn) + 60 tRNA(Asp) + 9 tRNA(Cys) + 69 tRNA(Gln) + 150 tRNA(Glu) + 36 tRNA(Gly) + 28 tRNA(His) + 86 tRNA(Ile) + 132 tRNA(Leu) + 94 tRNA(Lys) + 29 tRNA(Met) + 49 tRNA(Phe) + 46 tRNA(Pro) + 124 tRNA(Ser) + 75 tRNA(Thr) + 13 tRNA(Trp) + 37 tRNA(Tyr) + 68 tRNA(Val) + YER008C_peptide  (cytoplasm)

20286. r_YER019C_A_peptide_translation
   358 H2O + 179 ATP + 179 GTP + 7 Ala-tRNA(Ala) + 5 Arg-tRNA(Arg) + Asn-tRNA(Asn) + 2 Asp-tRNA(Asp) + 7 Gln-tRNA(Gln) + 2 Glu-tRNA(Glu) + 7 Gly-tRNA(Gly) + 2 His-tRNA(His) + 7 Ile-tRNA(Ile) + 9 Leu-tRNA(Leu) + 6 Lys-tRNA(Lys) + 2 Met-tRNA(Met) + 5 Phe-tRNA(Phe) + 3 Pro-tRNA(Pro) + 10 Ser-tRNA(Ser) + 6 Thr-tRNA(Thr) + 2 Tyr-tRNA(Tyr) + 6 Val-tRNA(Val) => 358 H+ + 358 phosphate + 179 ADP + 179 GDP + 7 tRNA(Ala) + 5 tRNA(Arg) + tRNA(Asn) + 2 tRNA(Asp) + 7 tRNA(Gln) + 2 tRNA(Glu) + 7 tRNA(Gly) + 2 tRNA(His) + 7 tRNA(Ile) + 9 tRNA(Leu) + 6 tRNA(Lys) + 2 tRNA(Met) + 5 tRNA(Phe) + 3 tRNA(Pro) + 10 tRNA(Ser) + 6 tRNA(Thr) + 2 tRNA(Tyr) + 6 tRNA(Val) + YER019C_A_peptide  (cytoplasm)

20287. r_YER083C_peptide_translation
   1146 H2O + 573 ATP + 573 GTP + 26 Ala-tRNA(Ala) + 10 Arg-tRNA(Arg) + 14 Asn-tRNA(Asn) + 11 Asp-tRNA(Asp) + 13 Gln-tRNA(Gln) + 10 Glu-tRNA(Glu) + 12 Gly-tRNA(Gly) + 4 His-tRNA(His) + 14 Ile-tRNA(Ile) + 43 Leu-tRNA(Leu) + 18 Lys-tRNA(Lys) + 6 Met-tRNA(Met) + 11 Phe-tRNA(Phe) + 19 Pro-tRNA(Pro) + 29 Ser-tRNA(Ser) + 19 Thr-tRNA(Thr) + 5 Trp-tRNA(Trp) + 9 Tyr-tRNA(Tyr) + 13 Val-tRNA(Val) => 1146 H+ + 1146 phosphate + 573 ADP + 573 GDP + 26 tRNA(Ala) + 10 tRNA(Arg) + 14 tRNA(Asn) + 11 tRNA(Asp) + 13 tRNA(Gln) + 10 tRNA(Glu) + 12 tRNA(Gly) + 4 tRNA(His) + 14 tRNA(Ile) + 43 tRNA(Leu) + 18 tRNA(Lys) + 6 tRNA(Met) + 11 tRNA(Phe) + 19 tRNA(Pro) + 29 tRNA(Ser) + 19 tRNA(Thr) + 5 tRNA(Trp) + 9 tRNA(Tyr) + 13 tRNA(Val) + YER083C_peptide  (cytoplasm)

20288. r_YER087C_B_peptide_translation
   334 H2O + 167 ATP + 167 GTP + 7 Ala-tRNA(Ala) + 3 Arg-tRNA(Arg) + 4 Asn-tRNA(Asn) + 2 Asp-tRNA(Asp) + 4 Gln-tRNA(Gln) + Glu-tRNA(Glu) + 6 Gly-tRNA(Gly) + His-tRNA(His) + 4 Ile-tRNA(Ile) + 8 Leu-tRNA(Leu) + 8 Lys-tRNA(Lys) + 2 Met-tRNA(Met) + 4 Phe-tRNA(Phe) + 5 Pro-tRNA(Pro) + 10 Ser-tRNA(Ser) + 4 Thr-tRNA(Thr) + Tyr-tRNA(Tyr) + 9 Val-tRNA(Val) => 334 H+ + 334 phosphate + 167 ADP + 167 GDP + 7 tRNA(Ala) + 3 tRNA(Arg) + 4 tRNA(Asn) + 2 tRNA(Asp) + 4 tRNA(Gln) + tRNA(Glu) + 6 tRNA(Gly) + tRNA(His) + 4 tRNA(Ile) + 8 tRNA(Leu) + 8 tRNA(Lys) + 2 tRNA(Met) + 4 tRNA(Phe) + 5 tRNA(Pro) + 10 tRNA(Ser) + 4 tRNA(Thr) + tRNA(Tyr) + 9 tRNA(Val) + YER087C_B_peptide  (cytoplasm)

20289. r_YER100W_peptide_translation
   1006 H2O + 503 ATP + 503 GTP + 14 Ala-tRNA(Ala) + 11 Arg-tRNA(Arg) + 15 Asn-tRNA(Asn) + 15 Asp-tRNA(Asp) + Cys-tRNA(Cys) + 7 Gln-tRNA(Gln) + 19 Glu-tRNA(Glu) + 13 Gly-tRNA(Gly) + 5 His-tRNA(His) + 16 Ile-tRNA(Ile) + 20 Leu-tRNA(Leu) + 19 Lys-tRNA(Lys) + 8 Met-tRNA(Met) + 10 Phe-tRNA(Phe) + 18 Pro-tRNA(Pro) + 17 Ser-tRNA(Ser) + 21 Thr-tRNA(Thr) + 3 Trp-tRNA(Trp) + 10 Tyr-tRNA(Tyr) + 9 Val-tRNA(Val) => 1006 H+ + 1006 phosphate + 503 ADP + 503 GDP + 14 tRNA(Ala) + 11 tRNA(Arg) + 15 tRNA(Asn) + 15 tRNA(Asp) + tRNA(Cys) + 7 tRNA(Gln) + 19 tRNA(Glu) + 13 tRNA(Gly) + 5 tRNA(His) + 16 tRNA(Ile) + 20 tRNA(Leu) + 19 tRNA(Lys) + 8 tRNA(Met) + 10 tRNA(Phe) + 18 tRNA(Pro) + 17 tRNA(Ser) + 21 tRNA(Thr) + 3 tRNA(Trp) + 10 tRNA(Tyr) + 9 tRNA(Val) + YER100W_peptide  (cytoplasm)

20290. r_YFL005W_peptide_translation
   866 H2O + 433 ATP + 433 GTP + 11 Ala-tRNA(Ala) + 7 Arg-tRNA(Arg) + 16 Asn-tRNA(Asn) + 14 Asp-tRNA(Asp) + 3 Cys-tRNA(Cys) + 6 Gln-tRNA(Gln) + 12 Glu-tRNA(Glu) + 20 Gly-tRNA(Gly) + His-tRNA(His) + 19 Ile-tRNA(Ile) + 16 Leu-tRNA(Leu) + 19 Lys-tRNA(Lys) + 5 Met-tRNA(Met) + 10 Phe-tRNA(Phe) + 2 Pro-tRNA(Pro) + 19 Ser-tRNA(Ser) + 15 Thr-tRNA(Thr) + 2 Trp-tRNA(Trp) + 4 Tyr-tRNA(Tyr) + 15 Val-tRNA(Val) => 866 H+ + 866 phosphate + 433 ADP + 433 GDP + 11 tRNA(Ala) + 7 tRNA(Arg) + 16 tRNA(Asn) + 14 tRNA(Asp) + 3 tRNA(Cys) + 6 tRNA(Gln) + 12 tRNA(Glu) + 20 tRNA(Gly) + tRNA(His) + 19 tRNA(Ile) + 16 tRNA(Leu) + 19 tRNA(Lys) + 5 tRNA(Met) + 10 tRNA(Phe) + 2 tRNA(Pro) + 19 tRNA(Ser) + 15 tRNA(Thr) + 2 tRNA(Trp) + 4 tRNA(Tyr) + 15 tRNA(Val) + YFL005W_peptide  (cytoplasm)

20291. r_YFL025C_peptide_translation
   4122 H2O + 2061 ATP + 2061 GTP + 52 Ala-tRNA(Ala) + 38 Arg-tRNA(Arg) + 66 Asn-tRNA(Asn) + 47 Asp-tRNA(Asp) + 9 Cys-tRNA(Cys) + 32 Gln-tRNA(Gln) + 51 Glu-tRNA(Glu) + 41 Gly-tRNA(Gly) + 24 His-tRNA(His) + 87 Ile-tRNA(Ile) + 135 Leu-tRNA(Leu) + 51 Lys-tRNA(Lys) + 26 Met-tRNA(Met) + 67 Phe-tRNA(Phe) + 46 Pro-tRNA(Pro) + 90 Ser-tRNA(Ser) + 53 Thr-tRNA(Thr) + 15 Trp-tRNA(Trp) + 43 Tyr-tRNA(Tyr) + 57 Val-tRNA(Val) => 4122 H+ + 4122 phosphate + 2061 ADP + 2061 GDP + 52 tRNA(Ala) + 38 tRNA(Arg) + 66 tRNA(Asn) + 47 tRNA(Asp) + 9 tRNA(Cys) + 32 tRNA(Gln) + 51 tRNA(Glu) + 41 tRNA(Gly) + 24 tRNA(His) + 87 tRNA(Ile) + 135 tRNA(Leu) + 51 tRNA(Lys) + 26 tRNA(Met) + 67 tRNA(Phe) + 46 tRNA(Pro) + 90 tRNA(Ser) + 53 tRNA(Thr) + 15 tRNA(Trp) + 43 tRNA(Tyr) + 57 tRNA(Val) + YFL025C_peptide  (cytoplasm)

20292. r_YFL038C_peptide_translation
   830 H2O + 415 ATP + 415 GTP + 8 Ala-tRNA(Ala) + 7 Arg-tRNA(Arg) + 12 Asn-tRNA(Asn) + 17 Asp-tRNA(Asp) + 4 Cys-tRNA(Cys) + 9 Gln-tRNA(Gln) + 12 Glu-tRNA(Glu) + 15 Gly-tRNA(Gly) + His-tRNA(His) + 11 Ile-tRNA(Ile) + 20 Leu-tRNA(Leu) + 18 Lys-tRNA(Lys) + 6 Met-tRNA(Met) + 8 Phe-tRNA(Phe) + Pro-tRNA(Pro) + 15 Ser-tRNA(Ser) + 18 Thr-tRNA(Thr) + 2 Trp-tRNA(Trp) + 9 Tyr-tRNA(Tyr) + 14 Val-tRNA(Val) => 830 H+ + 830 phosphate + 415 ADP + 415 GDP + 8 tRNA(Ala) + 7 tRNA(Arg) + 12 tRNA(Asn) + 17 tRNA(Asp) + 4 tRNA(Cys) + 9 tRNA(Gln) + 12 tRNA(Glu) + 15 tRNA(Gly) + tRNA(His) + 11 tRNA(Ile) + 20 tRNA(Leu) + 18 tRNA(Lys) + 6 tRNA(Met) + 8 tRNA(Phe) + tRNA(Pro) + 15 tRNA(Ser) + 18 tRNA(Thr) + 2 tRNA(Trp) + 9 tRNA(Tyr) + 14 tRNA(Val) + YFL038C_peptide  (cytoplasm)

20293. r_YFR051C_peptide_translation
   2190 H2O + 1095 ATP + 1095 GTP + 45 Ala-tRNA(Ala) + 25 Arg-tRNA(Arg) + 26 Asn-tRNA(Asn) + 35 Asp-tRNA(Asp) + Cys-tRNA(Cys) + 25 Gln-tRNA(Gln) + 42 Glu-tRNA(Glu) + 24 Gly-tRNA(Gly) + 14 His-tRNA(His) + 39 Ile-tRNA(Ile) + 41 Leu-tRNA(Leu) + 28 Lys-tRNA(Lys) + 13 Met-tRNA(Met) + 23 Phe-tRNA(Phe) + 24 Pro-tRNA(Pro) + 64 Ser-tRNA(Ser) + 29 Thr-tRNA(Thr) + 2 Trp-tRNA(Trp) + 16 Tyr-tRNA(Tyr) + 31 Val-tRNA(Val) => 2190 H+ + 2190 phosphate + 1095 ADP + 1095 GDP + 45 tRNA(Ala) + 25 tRNA(Arg) + 26 tRNA(Asn) + 35 tRNA(Asp) + tRNA(Cys) + 25 tRNA(Gln) + 42 tRNA(Glu) + 24 tRNA(Gly) + 14 tRNA(His) + 39 tRNA(Ile) + 41 tRNA(Leu) + 28 tRNA(Lys) + 13 tRNA(Met) + 23 tRNA(Phe) + 24 tRNA(Pro) + 64 tRNA(Ser) + 29 tRNA(Thr) + 2 tRNA(Trp) + 16 tRNA(Tyr) + 31 tRNA(Val) + YFR051C_peptide  (cytoplasm)

20294. r_YGL020C_peptide_translation
   946 H2O + 473 ATP + 473 GTP + 19 Ala-tRNA(Ala) + 4 Arg-tRNA(Arg) + 12 Asn-tRNA(Asn) + 10 Asp-tRNA(Asp) + 9 Gln-tRNA(Gln) + 14 Glu-tRNA(Glu) + 8 Gly-tRNA(Gly) + 7 His-tRNA(His) + 14 Ile-tRNA(Ile) + 25 Leu-tRNA(Leu) + 25 Lys-tRNA(Lys) + 7 Met-tRNA(Met) + 15 Phe-tRNA(Phe) + 7 Pro-tRNA(Pro) + 17 Ser-tRNA(Ser) + 11 Thr-tRNA(Thr) + 8 Trp-tRNA(Trp) + 7 Tyr-tRNA(Tyr) + 17 Val-tRNA(Val) => 946 H+ + 946 phosphate + 473 ADP + 473 GDP + 19 tRNA(Ala) + 4 tRNA(Arg) + 12 tRNA(Asn) + 10 tRNA(Asp) + 9 tRNA(Gln) + 14 tRNA(Glu) + 8 tRNA(Gly) + 7 tRNA(His) + 14 tRNA(Ile) + 25 tRNA(Leu) + 25 tRNA(Lys) + 7 tRNA(Met) + 15 tRNA(Phe) + 7 tRNA(Pro) + 17 tRNA(Ser) + 11 tRNA(Thr) + 8 tRNA(Trp) + 7 tRNA(Tyr) + 17 tRNA(Val) + YGL020C_peptide  (cytoplasm)

20295. r_YGL095C_peptide_translation
   2314 H2O + 1157 ATP + 1157 GTP + 19 Ala-tRNA(Ala) + 31 Arg-tRNA(Arg) + 37 Asn-tRNA(Asn) + 39 Asp-tRNA(Asp) + 5 Cys-tRNA(Cys) + 30 Gln-tRNA(Gln) + 45 Glu-tRNA(Glu) + 17 Gly-tRNA(Gly) + 11 His-tRNA(His) + 44 Ile-tRNA(Ile) + 63 Leu-tRNA(Leu) + 45 Lys-tRNA(Lys) + 12 Met-tRNA(Met) + 28 Phe-tRNA(Phe) + 16 Pro-tRNA(Pro) + 47 Ser-tRNA(Ser) + 31 Thr-tRNA(Thr) + 3 Trp-tRNA(Trp) + 19 Tyr-tRNA(Tyr) + 36 Val-tRNA(Val) => 2314 H+ + 2314 phosphate + 1157 ADP + 1157 GDP + 19 tRNA(Ala) + 31 tRNA(Arg) + 37 tRNA(Asn) + 39 tRNA(Asp) + 5 tRNA(Cys) + 30 tRNA(Gln) + 45 tRNA(Glu) + 17 tRNA(Gly) + 11 tRNA(His) + 44 tRNA(Ile) + 63 tRNA(Leu) + 45 tRNA(Lys) + 12 tRNA(Met) + 28 tRNA(Phe) + 16 tRNA(Pro) + 47 tRNA(Ser) + 31 tRNA(Thr) + 3 tRNA(Trp) + 19 tRNA(Tyr) + 36 tRNA(Val) + YGL095C_peptide  (cytoplasm)

20296. r_YGL137W_peptide_translation
   3562 H2O + 1781 ATP + 1781 GTP + 63 Ala-tRNA(Ala) + 30 Arg-tRNA(Arg) + 52 Asn-tRNA(Asn) + 61 Asp-tRNA(Asp) + 6 Cys-tRNA(Cys) + 28 Gln-tRNA(Gln) + 77 Glu-tRNA(Glu) + 63 Gly-tRNA(Gly) + 14 His-tRNA(His) + 41 Ile-tRNA(Ile) + 78 Leu-tRNA(Leu) + 51 Lys-tRNA(Lys) + 9 Met-tRNA(Met) + 43 Phe-tRNA(Phe) + 32 Pro-tRNA(Pro) + 66 Ser-tRNA(Ser) + 55 Thr-tRNA(Thr) + 20 Trp-tRNA(Trp) + 33 Tyr-tRNA(Tyr) + 68 Val-tRNA(Val) => 3562 H+ + 3562 phosphate + 1781 ADP + 1781 GDP + 63 tRNA(Ala) + 30 tRNA(Arg) + 52 tRNA(Asn) + 61 tRNA(Asp) + 6 tRNA(Cys) + 28 tRNA(Gln) + 77 tRNA(Glu) + 63 tRNA(Gly) + 14 tRNA(His) + 41 tRNA(Ile) + 78 tRNA(Leu) + 51 tRNA(Lys) + 9 tRNA(Met) + 43 tRNA(Phe) + 32 tRNA(Pro) + 66 tRNA(Ser) + 55 tRNA(Thr) + 20 tRNA(Trp) + 33 tRNA(Tyr) + 68 tRNA(Val) + YGL137W_peptide  (cytoplasm)

20297. r_YGL200C_peptide_translation
   818 H2O + 409 ATP + 409 GTP + 10 Ala-tRNA(Ala) + 13 Arg-tRNA(Arg) + 10 Asn-tRNA(Asn) + 12 Asp-tRNA(Asp) + 3 Cys-tRNA(Cys) + 7 Gln-tRNA(Gln) + 12 Glu-tRNA(Glu) + 10 Gly-tRNA(Gly) + 6 His-tRNA(His) + 12 Ile-tRNA(Ile) + 17 Leu-tRNA(Leu) + 9 Lys-tRNA(Lys) + 2 Met-tRNA(Met) + 17 Phe-tRNA(Phe) + 5 Pro-tRNA(Pro) + 18 Ser-tRNA(Ser) + 15 Thr-tRNA(Thr) + 2 Trp-tRNA(Trp) + 8 Tyr-tRNA(Tyr) + 16 Val-tRNA(Val) => 818 H+ + 818 phosphate + 409 ADP + 409 GDP + 10 tRNA(Ala) + 13 tRNA(Arg) + 10 tRNA(Asn) + 12 tRNA(Asp) + 3 tRNA(Cys) + 7 tRNA(Gln) + 12 tRNA(Glu) + 10 tRNA(Gly) + 6 tRNA(His) + 12 tRNA(Ile) + 17 tRNA(Leu) + 9 tRNA(Lys) + 2 tRNA(Met) + 17 tRNA(Phe) + 5 tRNA(Pro) + 18 tRNA(Ser) + 15 tRNA(Thr) + 2 tRNA(Trp) + 8 tRNA(Tyr) + 16 tRNA(Val) + YGL200C_peptide  (cytoplasm)

20298. r_YGL206C_peptide_translation
   6618 H2O + 3309 ATP + 3309 GTP + 127 Ala-tRNA(Ala) + 52 Arg-tRNA(Arg) + 101 Asn-tRNA(Asn) + 100 Asp-tRNA(Asp) + 14 Cys-tRNA(Cys) + 74 Gln-tRNA(Gln) + 127 Glu-tRNA(Glu) + 67 Gly-tRNA(Gly) + 30 His-tRNA(His) + 128 Ile-tRNA(Ile) + 205 Leu-tRNA(Leu) + 118 Lys-tRNA(Lys) + 22 Met-tRNA(Met) + 67 Phe-tRNA(Phe) + 58 Pro-tRNA(Pro) + 101 Ser-tRNA(Ser) + 76 Thr-tRNA(Thr) + 14 Trp-tRNA(Trp) + 70 Tyr-tRNA(Tyr) + 103 Val-tRNA(Val) => 6618 H+ + 6618 phosphate + 3309 ADP + 3309 GDP + 127 tRNA(Ala) + 52 tRNA(Arg) + 101 tRNA(Asn) + 100 tRNA(Asp) + 14 tRNA(Cys) + 74 tRNA(Gln) + 127 tRNA(Glu) + 67 tRNA(Gly) + 30 tRNA(His) + 128 tRNA(Ile) + 205 tRNA(Leu) + 118 tRNA(Lys) + 22 tRNA(Met) + 67 tRNA(Phe) + 58 tRNA(Pro) + 101 tRNA(Ser) + 76 tRNA(Thr) + 14 tRNA(Trp) + 70 tRNA(Tyr) + 103 tRNA(Val) + YGL206C_peptide  (cytoplasm)

20299. r_YGL226C_A_peptide_translation
   350 H2O + 175 ATP + 175 GTP + 6 Ala-tRNA(Ala) + Asn-tRNA(Asn) + Asp-tRNA(Asp) + Cys-tRNA(Cys) + 3 Gln-tRNA(Gln) + 2 Glu-tRNA(Glu) + 5 Gly-tRNA(Gly) + 2 His-tRNA(His) + 6 Ile-tRNA(Ile) + 10 Leu-tRNA(Leu) + 6 Lys-tRNA(Lys) + 2 Met-tRNA(Met) + 10 Phe-tRNA(Phe) + 2 Pro-tRNA(Pro) + 12 Ser-tRNA(Ser) + 6 Thr-tRNA(Thr) + 5 Tyr-tRNA(Tyr) + 7 Val-tRNA(Val) => 350 H+ + 350 phosphate + 175 ADP + 175 GDP + 6 tRNA(Ala) + tRNA(Asn) + tRNA(Asp) + tRNA(Cys) + 3 tRNA(Gln) + 2 tRNA(Glu) + 5 tRNA(Gly) + 2 tRNA(His) + 6 tRNA(Ile) + 10 tRNA(Leu) + 6 tRNA(Lys) + 2 tRNA(Met) + 10 tRNA(Phe) + 2 tRNA(Pro) + 12 tRNA(Ser) + 6 tRNA(Thr) + 5 tRNA(Tyr) + 7 tRNA(Val) + YGL226C_A_peptide  (cytoplasm)

20300. r_YGL233W_peptide_translation
   3646 H2O + 1823 ATP + 1823 GTP + 35 Ala-tRNA(Ala) + 30 Arg-tRNA(Arg) + 62 Asn-tRNA(Asn) + 62 Asp-tRNA(Asp) + 7 Cys-tRNA(Cys) + 40 Gln-tRNA(Gln) + 72 Glu-tRNA(Glu) + 23 Gly-tRNA(Gly) + 10 His-tRNA(His) + 77 Ile-tRNA(Ile) + 117 Leu-tRNA(Leu) + 63 Lys-tRNA(Lys) + 25 Met-tRNA(Met) + 57 Phe-tRNA(Phe) + 33 Pro-tRNA(Pro) + 78 Ser-tRNA(Ser) + 52 Thr-tRNA(Thr) + 7 Trp-tRNA(Trp) + 26 Tyr-tRNA(Tyr) + 35 Val-tRNA(Val) => 3646 H+ + 3646 phosphate + 1823 ADP + 1823 GDP + 35 tRNA(Ala) + 30 tRNA(Arg) + 62 tRNA(Asn) + 62 tRNA(Asp) + 7 tRNA(Cys) + 40 tRNA(Gln) + 72 tRNA(Glu) + 23 tRNA(Gly) + 10 tRNA(His) + 77 tRNA(Ile) + 117 tRNA(Leu) + 63 tRNA(Lys) + 25 tRNA(Met) + 57 tRNA(Phe) + 33 tRNA(Pro) + 78 tRNA(Ser) + 52 tRNA(Thr) + 7 tRNA(Trp) + 26 tRNA(Tyr) + 35 tRNA(Val) + YGL233W_peptide  (cytoplasm)

20301. r_YGR048W_peptide_translation
   1450 H2O + 725 ATP + 725 GTP + 17 Ala-tRNA(Ala) + 11 Arg-tRNA(Arg) + 15 Asn-tRNA(Asn) + 23 Asp-tRNA(Asp) + 2 Cys-tRNA(Cys) + 17 Gln-tRNA(Gln) + 24 Glu-tRNA(Glu) + 30 Gly-tRNA(Gly) + 2 His-tRNA(His) + 22 Ile-tRNA(Ile) + 28 Leu-tRNA(Leu) + 34 Lys-tRNA(Lys) + 12 Met-tRNA(Met) + 23 Phe-tRNA(Phe) + 23 Pro-tRNA(Pro) + 36 Ser-tRNA(Ser) + 14 Thr-tRNA(Thr) + Trp-tRNA(Trp) + 7 Tyr-tRNA(Tyr) + 21 Val-tRNA(Val) => 1450 H+ + 1450 phosphate + 725 ADP + 725 GDP + 17 tRNA(Ala) + 11 tRNA(Arg) + 15 tRNA(Asn) + 23 tRNA(Asp) + 2 tRNA(Cys) + 17 tRNA(Gln) + 24 tRNA(Glu) + 30 tRNA(Gly) + 2 tRNA(His) + 22 tRNA(Ile) + 28 tRNA(Leu) + 34 tRNA(Lys) + 12 tRNA(Met) + 23 tRNA(Phe) + 23 tRNA(Pro) + 36 tRNA(Ser) + 14 tRNA(Thr) + tRNA(Trp) + 7 tRNA(Tyr) + 21 tRNA(Val) + YGR048W_peptide  (cytoplasm)

20302. r_YGR167W_peptide_translation
   938 H2O + 469 ATP + 469 GTP + 19 Ala-tRNA(Ala) + 10 Arg-tRNA(Arg) + 12 Asn-tRNA(Asn) + 36 Asp-tRNA(Asp) + 13 Gln-tRNA(Gln) + 28 Glu-tRNA(Glu) + 11 Gly-tRNA(Gly) + 2 His-tRNA(His) + 12 Ile-tRNA(Ile) + 15 Leu-tRNA(Leu) + 23 Lys-tRNA(Lys) + 2 Met-tRNA(Met) + 12 Phe-tRNA(Phe) + 6 Pro-tRNA(Pro) + 14 Ser-tRNA(Ser) + 9 Thr-tRNA(Thr) + 2 Trp-tRNA(Trp) + 2 Tyr-tRNA(Tyr) + 6 Val-tRNA(Val) => 938 H+ + 938 phosphate + 469 ADP + 469 GDP + 19 tRNA(Ala) + 10 tRNA(Arg) + 12 tRNA(Asn) + 36 tRNA(Asp) + 13 tRNA(Gln) + 28 tRNA(Glu) + 11 tRNA(Gly) + 2 tRNA(His) + 12 tRNA(Ile) + 15 tRNA(Leu) + 23 tRNA(Lys) + 2 tRNA(Met) + 12 tRNA(Phe) + 6 tRNA(Pro) + 14 tRNA(Ser) + 9 tRNA(Thr) + 2 tRNA(Trp) + 2 tRNA(Tyr) + 6 tRNA(Val) + YGR167W_peptide  (cytoplasm)

20303. r_YGR199W_peptide_translation
   3042 H2O + 1521 ATP + 1521 GTP + 32 Ala-tRNA(Ala) + 26 Arg-tRNA(Arg) + 35 Asn-tRNA(Asn) + 37 Asp-tRNA(Asp) + 13 Cys-tRNA(Cys) + 25 Gln-tRNA(Gln) + 34 Glu-tRNA(Glu) + 46 Gly-tRNA(Gly) + 26 His-tRNA(His) + 53 Ile-tRNA(Ile) + 78 Leu-tRNA(Leu) + 37 Lys-tRNA(Lys) + 22 Met-tRNA(Met) + 49 Phe-tRNA(Phe) + 30 Pro-tRNA(Pro) + 57 Ser-tRNA(Ser) + 48 Thr-tRNA(Thr) + 25 Trp-tRNA(Trp) + 43 Tyr-tRNA(Tyr) + 44 Val-tRNA(Val) => 3042 H+ + 3042 phosphate + 1521 ADP + 1521 GDP + 32 tRNA(Ala) + 26 tRNA(Arg) + 35 tRNA(Asn) + 37 tRNA(Asp) + 13 tRNA(Cys) + 25 tRNA(Gln) + 34 tRNA(Glu) + 46 tRNA(Gly) + 26 tRNA(His) + 53 tRNA(Ile) + 78 tRNA(Leu) + 37 tRNA(Lys) + 22 tRNA(Met) + 49 tRNA(Phe) + 30 tRNA(Pro) + 57 tRNA(Ser) + 48 tRNA(Thr) + 25 tRNA(Trp) + 43 tRNA(Tyr) + 44 tRNA(Val) + YGR199W_peptide  (cytoplasm)

20304. r_YGR261C_peptide_translation
   3242 H2O + 1621 ATP + 1621 GTP + 48 Ala-tRNA(Ala) + 35 Arg-tRNA(Arg) + 44 Asn-tRNA(Asn) + 54 Asp-tRNA(Asp) + 12 Cys-tRNA(Cys) + 28 Gln-tRNA(Gln) + 52 Glu-tRNA(Glu) + 23 Gly-tRNA(Gly) + 15 His-tRNA(His) + 59 Ile-tRNA(Ile) + 89 Leu-tRNA(Leu) + 55 Lys-tRNA(Lys) + 18 Met-tRNA(Met) + 29 Phe-tRNA(Phe) + 29 Pro-tRNA(Pro) + 94 Ser-tRNA(Ser) + 40 Thr-tRNA(Thr) + 6 Trp-tRNA(Trp) + 34 Tyr-tRNA(Tyr) + 46 Val-tRNA(Val) => 3242 H+ + 3242 phosphate + 1621 ADP + 1621 GDP + 48 tRNA(Ala) + 35 tRNA(Arg) + 44 tRNA(Asn) + 54 tRNA(Asp) + 12 tRNA(Cys) + 28 tRNA(Gln) + 52 tRNA(Glu) + 23 tRNA(Gly) + 15 tRNA(His) + 59 tRNA(Ile) + 89 tRNA(Leu) + 55 tRNA(Lys) + 18 tRNA(Met) + 29 tRNA(Phe) + 29 tRNA(Pro) + 94 tRNA(Ser) + 40 tRNA(Thr) + 6 tRNA(Trp) + 34 tRNA(Tyr) + 46 tRNA(Val) + YGR261C_peptide  (cytoplasm)

20305. r_YGR284C_peptide_translation
   1246 H2O + 623 ATP + 623 GTP + 15 Ala-tRNA(Ala) + 9 Arg-tRNA(Arg) + 17 Asn-tRNA(Asn) + 7 Asp-tRNA(Asp) + 3 Cys-tRNA(Cys) + 11 Gln-tRNA(Gln) + 7 Glu-tRNA(Glu) + 25 Gly-tRNA(Gly) + 2 His-tRNA(His) + 25 Ile-tRNA(Ile) + 34 Leu-tRNA(Leu) + 20 Lys-tRNA(Lys) + 8 Met-tRNA(Met) + 28 Phe-tRNA(Phe) + 7 Pro-tRNA(Pro) + 29 Ser-tRNA(Ser) + 19 Thr-tRNA(Thr) + 5 Trp-tRNA(Trp) + 18 Tyr-tRNA(Tyr) + 22 Val-tRNA(Val) => 1246 H+ + 1246 phosphate + 623 ADP + 623 GDP + 15 tRNA(Ala) + 9 tRNA(Arg) + 17 tRNA(Asn) + 7 tRNA(Asp) + 3 tRNA(Cys) + 11 tRNA(Gln) + 7 tRNA(Glu) + 25 tRNA(Gly) + 2 tRNA(His) + 25 tRNA(Ile) + 34 tRNA(Leu) + 20 tRNA(Lys) + 8 tRNA(Met) + 28 tRNA(Phe) + 7 tRNA(Pro) + 29 tRNA(Ser) + 19 tRNA(Thr) + 5 tRNA(Trp) + 18 tRNA(Tyr) + 22 tRNA(Val) + YGR284C_peptide  (cytoplasm)

20306. r_YGR285C_peptide_translation
   1738 H2O + 869 ATP + 869 GTP + 56 Ala-tRNA(Ala) + 26 Arg-tRNA(Arg) + 14 Asn-tRNA(Asn) + 38 Asp-tRNA(Asp) + Cys-tRNA(Cys) + 10 Gln-tRNA(Gln) + 42 Glu-tRNA(Glu) + 13 Gly-tRNA(Gly) + 7 His-tRNA(His) + 14 Ile-tRNA(Ile) + 25 Leu-tRNA(Leu) + 56 Lys-tRNA(Lys) + 4 Met-tRNA(Met) + 22 Phe-tRNA(Phe) + 15 Pro-tRNA(Pro) + 30 Ser-tRNA(Ser) + 22 Thr-tRNA(Thr) + 6 Trp-tRNA(Trp) + 9 Tyr-tRNA(Tyr) + 24 Val-tRNA(Val) => 1738 H+ + 1738 phosphate + 869 ADP + 869 GDP + 56 tRNA(Ala) + 26 tRNA(Arg) + 14 tRNA(Asn) + 38 tRNA(Asp) + tRNA(Cys) + 10 tRNA(Gln) + 42 tRNA(Glu) + 13 tRNA(Gly) + 7 tRNA(His) + 14 tRNA(Ile) + 25 tRNA(Leu) + 56 tRNA(Lys) + 4 tRNA(Met) + 22 tRNA(Phe) + 15 tRNA(Pro) + 30 tRNA(Ser) + 22 tRNA(Thr) + 6 tRNA(Trp) + 9 tRNA(Tyr) + 24 tRNA(Val) + YGR285C_peptide  (cytoplasm)

20307. r_YHR064C_peptide_translation
   2158 H2O + 1079 ATP + 1079 GTP + 57 Ala-tRNA(Ala) + 16 Arg-tRNA(Arg) + 33 Asn-tRNA(Asn) + 34 Asp-tRNA(Asp) + 2 Cys-tRNA(Cys) + 15 Gln-tRNA(Gln) + 44 Glu-tRNA(Glu) + 36 Gly-tRNA(Gly) + 9 His-tRNA(His) + 37 Ile-tRNA(Ile) + 51 Leu-tRNA(Leu) + 39 Lys-tRNA(Lys) + 4 Met-tRNA(Met) + 22 Phe-tRNA(Phe) + 24 Pro-tRNA(Pro) + 36 Ser-tRNA(Ser) + 27 Thr-tRNA(Thr) + Trp-tRNA(Trp) + 12 Tyr-tRNA(Tyr) + 40 Val-tRNA(Val) => 2158 H+ + 2158 phosphate + 1079 ADP + 1079 GDP + 57 tRNA(Ala) + 16 tRNA(Arg) + 33 tRNA(Asn) + 34 tRNA(Asp) + 2 tRNA(Cys) + 15 tRNA(Gln) + 44 tRNA(Glu) + 36 tRNA(Gly) + 9 tRNA(His) + 37 tRNA(Ile) + 51 tRNA(Leu) + 39 tRNA(Lys) + 4 tRNA(Met) + 22 tRNA(Phe) + 24 tRNA(Pro) + 36 tRNA(Ser) + 27 tRNA(Thr) + tRNA(Trp) + 12 tRNA(Tyr) + 40 tRNA(Val) + YHR064C_peptide  (cytoplasm)

20308. r_YHR108W_peptide_translation
   2346 H2O + 1173 ATP + 1173 GTP + 50 Ala-tRNA(Ala) + 19 Arg-tRNA(Arg) + 49 Asn-tRNA(Asn) + 28 Asp-tRNA(Asp) + 3 Cys-tRNA(Cys) + 32 Gln-tRNA(Gln) + 37 Glu-tRNA(Glu) + 25 Gly-tRNA(Gly) + 11 His-tRNA(His) + 34 Ile-tRNA(Ile) + 70 Leu-tRNA(Leu) + 40 Lys-tRNA(Lys) + 11 Met-tRNA(Met) + 19 Phe-tRNA(Phe) + 34 Pro-tRNA(Pro) + 57 Ser-tRNA(Ser) + 30 Thr-tRNA(Thr) + 3 Trp-tRNA(Trp) + 10 Tyr-tRNA(Tyr) + 24 Val-tRNA(Val) => 2346 H+ + 2346 phosphate + 1173 ADP + 1173 GDP + 50 tRNA(Ala) + 19 tRNA(Arg) + 49 tRNA(Asn) + 28 tRNA(Asp) + 3 tRNA(Cys) + 32 tRNA(Gln) + 37 tRNA(Glu) + 25 tRNA(Gly) + 11 tRNA(His) + 34 tRNA(Ile) + 70 tRNA(Leu) + 40 tRNA(Lys) + 11 tRNA(Met) + 19 tRNA(Phe) + 34 tRNA(Pro) + 57 tRNA(Ser) + 30 tRNA(Thr) + 3 tRNA(Trp) + 10 tRNA(Tyr) + 24 tRNA(Val) + YHR108W_peptide  (cytoplasm)

20309. r_YHR188C_peptide_translation
   2446 H2O + 1223 ATP + 1223 GTP + 35 Ala-tRNA(Ala) + 25 Arg-tRNA(Arg) + 26 Asn-tRNA(Asn) + 41 Asp-tRNA(Asp) + 8 Cys-tRNA(Cys) + 21 Gln-tRNA(Gln) + 31 Glu-tRNA(Glu) + 29 Gly-tRNA(Gly) + 13 His-tRNA(His) + 33 Ile-tRNA(Ile) + 77 Leu-tRNA(Leu) + 27 Lys-tRNA(Lys) + 18 Met-tRNA(Met) + 35 Phe-tRNA(Phe) + 37 Pro-tRNA(Pro) + 55 Ser-tRNA(Ser) + 47 Thr-tRNA(Thr) + 8 Trp-tRNA(Trp) + 21 Tyr-tRNA(Tyr) + 24 Val-tRNA(Val) => 2446 H+ + 2446 phosphate + 1223 ADP + 1223 GDP + 35 tRNA(Ala) + 25 tRNA(Arg) + 26 tRNA(Asn) + 41 tRNA(Asp) + 8 tRNA(Cys) + 21 tRNA(Gln) + 31 tRNA(Glu) + 29 tRNA(Gly) + 13 tRNA(His) + 33 tRNA(Ile) + 77 tRNA(Leu) + 27 tRNA(Lys) + 18 tRNA(Met) + 35 tRNA(Phe) + 37 tRNA(Pro) + 55 tRNA(Ser) + 47 tRNA(Thr) + 8 tRNA(Trp) + 21 tRNA(Tyr) + 24 tRNA(Val) + YHR188C_peptide  (cytoplasm)

20310. r_YHR204W_peptide_translation
   3190 H2O + 1595 ATP + 1595 GTP + 44 Ala-tRNA(Ala) + 32 Arg-tRNA(Arg) + 39 Asn-tRNA(Asn) + 54 Asp-tRNA(Asp) + 11 Cys-tRNA(Cys) + 20 Gln-tRNA(Gln) + 54 Glu-tRNA(Glu) + 39 Gly-tRNA(Gly) + 20 His-tRNA(His) + 50 Ile-tRNA(Ile) + 90 Leu-tRNA(Leu) + 39 Lys-tRNA(Lys) + 19 Met-tRNA(Met) + 54 Phe-tRNA(Phe) + 47 Pro-tRNA(Pro) + 53 Ser-tRNA(Ser) + 50 Thr-tRNA(Thr) + 12 Trp-tRNA(Trp) + 35 Tyr-tRNA(Tyr) + 35 Val-tRNA(Val) => 3190 H+ + 3190 phosphate + 1595 ADP + 1595 GDP + 44 tRNA(Ala) + 32 tRNA(Arg) + 39 tRNA(Asn) + 54 tRNA(Asp) + 11 tRNA(Cys) + 20 tRNA(Gln) + 54 tRNA(Glu) + 39 tRNA(Gly) + 20 tRNA(His) + 50 tRNA(Ile) + 90 tRNA(Leu) + 39 tRNA(Lys) + 19 tRNA(Met) + 54 tRNA(Phe) + 47 tRNA(Pro) + 53 tRNA(Ser) + 50 tRNA(Thr) + 12 tRNA(Trp) + 35 tRNA(Tyr) + 35 tRNA(Val) + YHR204W_peptide  (cytoplasm)

20311. r_YIL004C_peptide_translation
   574 H2O + 287 ATP + 287 GTP + 8 Ala-tRNA(Ala) + 8 Arg-tRNA(Arg) + 6 Asn-tRNA(Asn) + 9 Asp-tRNA(Asp) + 8 Gln-tRNA(Gln) + 5 Glu-tRNA(Glu) + 14 Gly-tRNA(Gly) + His-tRNA(His) + 8 Ile-tRNA(Ile) + 13 Leu-tRNA(Leu) + 7 Lys-tRNA(Lys) + 9 Met-tRNA(Met) + 8 Phe-tRNA(Phe) + Pro-tRNA(Pro) + 18 Ser-tRNA(Ser) + 10 Thr-tRNA(Thr) + 3 Trp-tRNA(Trp) + 2 Tyr-tRNA(Tyr) + 5 Val-tRNA(Val) => 574 H+ + 574 phosphate + 287 ADP + 287 GDP + 8 tRNA(Ala) + 8 tRNA(Arg) + 6 tRNA(Asn) + 9 tRNA(Asp) + 8 tRNA(Gln) + 5 tRNA(Glu) + 14 tRNA(Gly) + tRNA(His) + 8 tRNA(Ile) + 13 tRNA(Leu) + 7 tRNA(Lys) + 9 tRNA(Met) + 8 tRNA(Phe) + tRNA(Pro) + 18 tRNA(Ser) + 10 tRNA(Thr) + 3 tRNA(Trp) + 2 tRNA(Tyr) + 5 tRNA(Val) + YIL004C_peptide  (cytoplasm)

20312. r_YIL016W_peptide_translation
   642 H2O + 321 ATP + 321 GTP + 6 Ala-tRNA(Ala) + 10 Arg-tRNA(Arg) + 10 Asn-tRNA(Asn) + 9 Asp-tRNA(Asp) + Cys-tRNA(Cys) + 3 Gln-tRNA(Gln) + 14 Glu-tRNA(Glu) + 6 Gly-tRNA(Gly) + 2 His-tRNA(His) + 10 Ile-tRNA(Ile) + 20 Leu-tRNA(Leu) + 22 Lys-tRNA(Lys) + 5 Met-tRNA(Met) + 3 Phe-tRNA(Phe) + 4 Pro-tRNA(Pro) + 15 Ser-tRNA(Ser) + 5 Thr-tRNA(Thr) + Trp-tRNA(Trp) + 4 Tyr-tRNA(Tyr) + 10 Val-tRNA(Val) => 642 H+ + 642 phosphate + 321 ADP + 321 GDP + 6 tRNA(Ala) + 10 tRNA(Arg) + 10 tRNA(Asn) + 9 tRNA(Asp) + tRNA(Cys) + 3 tRNA(Gln) + 14 tRNA(Glu) + 6 tRNA(Gly) + 2 tRNA(His) + 10 tRNA(Ile) + 20 tRNA(Leu) + 22 tRNA(Lys) + 5 tRNA(Met) + 3 tRNA(Phe) + 4 tRNA(Pro) + 15 tRNA(Ser) + 5 tRNA(Thr) + tRNA(Trp) + 4 tRNA(Tyr) + 10 tRNA(Val) + YIL016W_peptide  (cytoplasm)

20313. r_YIL030C_peptide_translation
   5282 H2O + 2641 ATP + 2641 GTP + 75 Ala-tRNA(Ala) + 61 Arg-tRNA(Arg) + 75 Asn-tRNA(Asn) + 74 Asp-tRNA(Asp) + 18 Cys-tRNA(Cys) + 41 Gln-tRNA(Gln) + 71 Glu-tRNA(Glu) + 60 Gly-tRNA(Gly) + 29 His-tRNA(His) + 109 Ile-tRNA(Ile) + 140 Leu-tRNA(Leu) + 64 Lys-tRNA(Lys) + 39 Met-tRNA(Met) + 88 Phe-tRNA(Phe) + 64 Pro-tRNA(Pro) + 91 Ser-tRNA(Ser) + 59 Thr-tRNA(Thr) + 18 Trp-tRNA(Trp) + 59 Tyr-tRNA(Tyr) + 85 Val-tRNA(Val) => 5282 H+ + 5282 phosphate + 2641 ADP + 2641 GDP + 75 tRNA(Ala) + 61 tRNA(Arg) + 75 tRNA(Asn) + 74 tRNA(Asp) + 18 tRNA(Cys) + 41 tRNA(Gln) + 71 tRNA(Glu) + 60 tRNA(Gly) + 29 tRNA(His) + 109 tRNA(Ile) + 140 tRNA(Leu) + 64 tRNA(Lys) + 39 tRNA(Met) + 88 tRNA(Phe) + 64 tRNA(Pro) + 91 tRNA(Ser) + 59 tRNA(Thr) + 18 tRNA(Trp) + 59 tRNA(Tyr) + 85 tRNA(Val) + YIL030C_peptide  (cytoplasm)

20314. r_YIL039W_peptide_translation
   1898 H2O + 949 ATP + 949 GTP + 18 Ala-tRNA(Ala) + 15 Arg-tRNA(Arg) + 34 Asn-tRNA(Asn) + 29 Asp-tRNA(Asp) + 6 Cys-tRNA(Cys) + 18 Gln-tRNA(Gln) + 30 Glu-tRNA(Glu) + 29 Gly-tRNA(Gly) + 18 His-tRNA(His) + 28 Ile-tRNA(Ile) + 36 Leu-tRNA(Leu) + 26 Lys-tRNA(Lys) + 10 Met-tRNA(Met) + 29 Phe-tRNA(Phe) + 19 Pro-tRNA(Pro) + 31 Ser-tRNA(Ser) + 32 Thr-tRNA(Thr) + 16 Trp-tRNA(Trp) + 22 Tyr-tRNA(Tyr) + 28 Val-tRNA(Val) => 1898 H+ + 1898 phosphate + 949 ADP + 949 GDP + 18 tRNA(Ala) + 15 tRNA(Arg) + 34 tRNA(Asn) + 29 tRNA(Asp) + 6 tRNA(Cys) + 18 tRNA(Gln) + 30 tRNA(Glu) + 29 tRNA(Gly) + 18 tRNA(His) + 28 tRNA(Ile) + 36 tRNA(Leu) + 26 tRNA(Lys) + 10 tRNA(Met) + 29 tRNA(Phe) + 19 tRNA(Pro) + 31 tRNA(Ser) + 32 tRNA(Thr) + 16 tRNA(Trp) + 22 tRNA(Tyr) + 28 tRNA(Val) + YIL039W_peptide  (cytoplasm)

20315. r_YIL068C_peptide_translation
   3226 H2O + 1613 ATP + 1613 GTP + 35 Ala-tRNA(Ala) + 32 Arg-tRNA(Arg) + 39 Asn-tRNA(Asn) + 56 Asp-tRNA(Asp) + 9 Cys-tRNA(Cys) + 36 Gln-tRNA(Gln) + 76 Glu-tRNA(Glu) + 30 Gly-tRNA(Gly) + 12 His-tRNA(His) + 68 Ile-tRNA(Ile) + 83 Leu-tRNA(Leu) + 68 Lys-tRNA(Lys) + 22 Met-tRNA(Met) + 42 Phe-tRNA(Phe) + 18 Pro-tRNA(Pro) + 52 Ser-tRNA(Ser) + 42 Thr-tRNA(Thr) + 7 Trp-tRNA(Trp) + 30 Tyr-tRNA(Tyr) + 49 Val-tRNA(Val) => 3226 H+ + 3226 phosphate + 1613 ADP + 1613 GDP + 35 tRNA(Ala) + 32 tRNA(Arg) + 39 tRNA(Asn) + 56 tRNA(Asp) + 9 tRNA(Cys) + 36 tRNA(Gln) + 76 tRNA(Glu) + 30 tRNA(Gly) + 12 tRNA(His) + 68 tRNA(Ile) + 83 tRNA(Leu) + 68 tRNA(Lys) + 22 tRNA(Met) + 42 tRNA(Phe) + 18 tRNA(Pro) + 52 tRNA(Ser) + 42 tRNA(Thr) + 7 tRNA(Trp) + 30 tRNA(Tyr) + 49 tRNA(Val) + YIL068C_peptide  (cytoplasm)

20316. r_YIL076W_peptide_translation
   1190 H2O + 595 ATP + 595 GTP + 20 Ala-tRNA(Ala) + 2 Arg-tRNA(Arg) + 23 Asn-tRNA(Asn) + 20 Asp-tRNA(Asp) + 2 Cys-tRNA(Cys) + 19 Gln-tRNA(Gln) + 26 Glu-tRNA(Glu) + 10 Gly-tRNA(Gly) + 5 His-tRNA(His) + 15 Ile-tRNA(Ile) + 45 Leu-tRNA(Leu) + 20 Lys-tRNA(Lys) + 4 Met-tRNA(Met) + 12 Phe-tRNA(Phe) + 4 Pro-tRNA(Pro) + 14 Ser-tRNA(Ser) + 25 Thr-tRNA(Thr) + Trp-tRNA(Trp) + 17 Tyr-tRNA(Tyr) + 13 Val-tRNA(Val) => 1190 H+ + 1190 phosphate + 595 ADP + 595 GDP + 20 tRNA(Ala) + 2 tRNA(Arg) + 23 tRNA(Asn) + 20 tRNA(Asp) + 2 tRNA(Cys) + 19 tRNA(Gln) + 26 tRNA(Glu) + 10 tRNA(Gly) + 5 tRNA(His) + 15 tRNA(Ile) + 45 tRNA(Leu) + 20 tRNA(Lys) + 4 tRNA(Met) + 12 tRNA(Phe) + 4 tRNA(Pro) + 14 tRNA(Ser) + 25 tRNA(Thr) + tRNA(Trp) + 17 tRNA(Tyr) + 13 tRNA(Val) + YIL076W_peptide  (cytoplasm)

20317. r_YIL109C_peptide_translation
   3710 H2O + 1855 ATP + 1855 GTP + 66 Ala-tRNA(Ala) + 46 Arg-tRNA(Arg) + 56 Asn-tRNA(Asn) + 52 Asp-tRNA(Asp) + 14 Cys-tRNA(Cys) + 58 Gln-tRNA(Gln) + 41 Glu-tRNA(Glu) + 41 Gly-tRNA(Gly) + 18 His-tRNA(His) + 57 Ile-tRNA(Ile) + 93 Leu-tRNA(Leu) + 34 Lys-tRNA(Lys) + 38 Met-tRNA(Met) + 35 Phe-tRNA(Phe) + 69 Pro-tRNA(Pro) + 74 Ser-tRNA(Ser) + 44 Thr-tRNA(Thr) + 3 Trp-tRNA(Trp) + 34 Tyr-tRNA(Tyr) + 54 Val-tRNA(Val) => 3710 H+ + 3710 phosphate + 1855 ADP + 1855 GDP + 66 tRNA(Ala) + 46 tRNA(Arg) + 56 tRNA(Asn) + 52 tRNA(Asp) + 14 tRNA(Cys) + 58 tRNA(Gln) + 41 tRNA(Glu) + 41 tRNA(Gly) + 18 tRNA(His) + 57 tRNA(Ile) + 93 tRNA(Leu) + 34 tRNA(Lys) + 38 tRNA(Met) + 35 tRNA(Phe) + 69 tRNA(Pro) + 74 tRNA(Ser) + 44 tRNA(Thr) + 3 tRNA(Trp) + 34 tRNA(Tyr) + 54 tRNA(Val) + YIL109C_peptide  (cytoplasm)

20318. r_YIR022W_peptide_translation
   674 H2O + 337 ATP + 337 GTP + 12 Ala-tRNA(Ala) + 5 Arg-tRNA(Arg) + 14 Asn-tRNA(Asn) + 5 Asp-tRNA(Asp) + Cys-tRNA(Cys) + 8 Gln-tRNA(Gln) + 7 Glu-tRNA(Glu) + 14 Gly-tRNA(Gly) + 3 His-tRNA(His) + 11 Ile-tRNA(Ile) + 21 Leu-tRNA(Leu) + 11 Lys-tRNA(Lys) + 5 Met-tRNA(Met) + 10 Phe-tRNA(Phe) + 4 Pro-tRNA(Pro) + 9 Ser-tRNA(Ser) + 5 Thr-tRNA(Thr) + 3 Trp-tRNA(Trp) + 7 Tyr-tRNA(Tyr) + 13 Val-tRNA(Val) => 674 H+ + 674 phosphate + 337 ADP + 337 GDP + 12 tRNA(Ala) + 5 tRNA(Arg) + 14 tRNA(Asn) + 5 tRNA(Asp) + tRNA(Cys) + 8 tRNA(Gln) + 7 tRNA(Glu) + 14 tRNA(Gly) + 3 tRNA(His) + 11 tRNA(Ile) + 21 tRNA(Leu) + 11 tRNA(Lys) + 5 tRNA(Met) + 10 tRNA(Phe) + 4 tRNA(Pro) + 9 tRNA(Ser) + 5 tRNA(Thr) + 3 tRNA(Trp) + 7 tRNA(Tyr) + 13 tRNA(Val) + YIR022W_peptide  (cytoplasm)

20319. r_YJL002C_peptide_translation
   1910 H2O + 955 ATP + 955 GTP + 27 Ala-tRNA(Ala) + 13 Arg-tRNA(Arg) + 31 Asn-tRNA(Asn) + 20 Asp-tRNA(Asp) + 2 Cys-tRNA(Cys) + 15 Gln-tRNA(Gln) + 33 Glu-tRNA(Glu) + 23 Gly-tRNA(Gly) + 11 His-tRNA(His) + 31 Ile-tRNA(Ile) + 39 Leu-tRNA(Leu) + 21 Lys-tRNA(Lys) + 8 Met-tRNA(Met) + 38 Phe-tRNA(Phe) + 25 Pro-tRNA(Pro) + 47 Ser-tRNA(Ser) + 32 Thr-tRNA(Thr) + 9 Trp-tRNA(Trp) + 21 Tyr-tRNA(Tyr) + 31 Val-tRNA(Val) => 1910 H+ + 1910 phosphate + 955 ADP + 955 GDP + 27 tRNA(Ala) + 13 tRNA(Arg) + 31 tRNA(Asn) + 20 tRNA(Asp) + 2 tRNA(Cys) + 15 tRNA(Gln) + 33 tRNA(Glu) + 23 tRNA(Gly) + 11 tRNA(His) + 31 tRNA(Ile) + 39 tRNA(Leu) + 21 tRNA(Lys) + 8 tRNA(Met) + 38 tRNA(Phe) + 25 tRNA(Pro) + 47 tRNA(Ser) + 32 tRNA(Thr) + 9 tRNA(Trp) + 21 tRNA(Tyr) + 31 tRNA(Val) + YJL002C_peptide  (cytoplasm)

20320. r_YJL024C_peptide_translation
   782 H2O + 391 ATP + 391 GTP + 11 Ala-tRNA(Ala) + 5 Arg-tRNA(Arg) + 14 Asn-tRNA(Asn) + 11 Asp-tRNA(Asp) + 2 Cys-tRNA(Cys) + 14 Gln-tRNA(Gln) + 16 Glu-tRNA(Glu) + 8 Gly-tRNA(Gly) + His-tRNA(His) + 14 Ile-tRNA(Ile) + 23 Leu-tRNA(Leu) + 8 Lys-tRNA(Lys) + 3 Met-tRNA(Met) + 12 Phe-tRNA(Phe) + 5 Pro-tRNA(Pro) + 14 Ser-tRNA(Ser) + 12 Thr-tRNA(Thr) + 2 Trp-tRNA(Trp) + 5 Tyr-tRNA(Tyr) + 15 Val-tRNA(Val) => 782 H+ + 782 phosphate + 391 ADP + 391 GDP + 11 tRNA(Ala) + 5 tRNA(Arg) + 14 tRNA(Asn) + 11 tRNA(Asp) + 2 tRNA(Cys) + 14 tRNA(Gln) + 16 tRNA(Glu) + 8 tRNA(Gly) + tRNA(His) + 14 tRNA(Ile) + 23 tRNA(Leu) + 8 tRNA(Lys) + 3 tRNA(Met) + 12 tRNA(Phe) + 5 tRNA(Pro) + 14 tRNA(Ser) + 12 tRNA(Thr) + 2 tRNA(Trp) + 5 tRNA(Tyr) + 15 tRNA(Val) + YJL024C_peptide  (cytoplasm)

20321. r_YJL034W_peptide_translation
   2734 H2O + 1367 ATP + 1367 GTP + 57 Ala-tRNA(Ala) + 20 Arg-tRNA(Arg) + 34 Asn-tRNA(Asn) + 59 Asp-tRNA(Asp) + Cys-tRNA(Cys) + 21 Gln-tRNA(Gln) + 55 Glu-tRNA(Glu) + 53 Gly-tRNA(Gly) + 8 His-tRNA(His) + 43 Ile-tRNA(Ile) + 62 Leu-tRNA(Leu) + 60 Lys-tRNA(Lys) + 10 Met-tRNA(Met) + 25 Phe-tRNA(Phe) + 20 Pro-tRNA(Pro) + 39 Ser-tRNA(Ser) + 40 Thr-tRNA(Thr) + Trp-tRNA(Trp) + 18 Tyr-tRNA(Tyr) + 57 Val-tRNA(Val) => 2734 H+ + 2734 phosphate + 1367 ADP + 1367 GDP + 57 tRNA(Ala) + 20 tRNA(Arg) + 34 tRNA(Asn) + 59 tRNA(Asp) + tRNA(Cys) + 21 tRNA(Gln) + 55 tRNA(Glu) + 53 tRNA(Gly) + 8 tRNA(His) + 43 tRNA(Ile) + 62 tRNA(Leu) + 60 tRNA(Lys) + 10 tRNA(Met) + 25 tRNA(Phe) + 20 tRNA(Pro) + 39 tRNA(Ser) + 40 tRNA(Thr) + tRNA(Trp) + 18 tRNA(Tyr) + 57 tRNA(Val) + YJL034W_peptide  (cytoplasm)

20322. r_YJL085W_peptide_translation
   2498 H2O + 1249 ATP + 1249 GTP + 31 Ala-tRNA(Ala) + 25 Arg-tRNA(Arg) + 43 Asn-tRNA(Asn) + 32 Asp-tRNA(Asp) + 5 Cys-tRNA(Cys) + 32 Gln-tRNA(Gln) + 48 Glu-tRNA(Glu) + 22 Gly-tRNA(Gly) + 9 His-tRNA(His) + 46 Ile-tRNA(Ile) + 71 Leu-tRNA(Leu) + 55 Lys-tRNA(Lys) + 15 Met-tRNA(Met) + 26 Phe-tRNA(Phe) + 19 Pro-tRNA(Pro) + 59 Ser-tRNA(Ser) + 29 Thr-tRNA(Thr) + 4 Trp-tRNA(Trp) + 22 Tyr-tRNA(Tyr) + 31 Val-tRNA(Val) => 2498 H+ + 2498 phosphate + 1249 ADP + 1249 GDP + 31 tRNA(Ala) + 25 tRNA(Arg) + 43 tRNA(Asn) + 32 tRNA(Asp) + 5 tRNA(Cys) + 32 tRNA(Gln) + 48 tRNA(Glu) + 22 tRNA(Gly) + 9 tRNA(His) + 46 tRNA(Ile) + 71 tRNA(Leu) + 55 tRNA(Lys) + 15 tRNA(Met) + 26 tRNA(Phe) + 19 tRNA(Pro) + 59 tRNA(Ser) + 29 tRNA(Thr) + 4 tRNA(Trp) + 22 tRNA(Tyr) + 31 tRNA(Val) + YJL085W_peptide  (cytoplasm)